# Phosphotransferase system (PTS) - Staphylococcus aureus subsp. aureus SA40 (CA-MRSA)
KEGG pathway saus02060
Organism: Staphylococcus aureus subsp. aureus SA40 (CA-MRSA) (Prokaryotes > Bacteria > Bacilli > Staphylococcus)
Genes are placed on KEGG's reference pathway by orthology. The organism may not use every step.
Class: Environmental Information Processing > Membrane transport

## Interactions and regulation (reference wiring, genes placed by orthology)
* Key: -> activation, -| inhibition, => induced expression, =| repressed expression, --- binding, -+- dissociation, ..> indirect effect, -/- lost interaction, ... state change.
* ptsI -> ptsH (phosphorylation)
* ptsH -> SA40_1297 [crr]; SA40_1588 [nagE]; the complex of SA40_0199 [malX] + SA40_1297 [crr]; scrA/SA40_0157 [scrA]; the complex of SA40_0412 [treB] + SA40_1297 [crr]; the complex of lacE + lacF; SA40_1914 [cmtB]/SA40_1912 [mtlA]; the complex of SA40_0204 [gatB] + SA40_0205 [gatC] + SA40_0203 [gatA]; the complex of SA40_0286 [ulaA] + SA40_0288 [ulaC] + SA40_0287 [ulaB]; ptsG; SA40_2397 [manP] (phosphorylation)
* SA40_1297 [crr] is linked to D-Glucose 6-phosphate (relation type not given)
* ptsG is linked to D-Glucose 6-phosphate (relation type not given)
* SA40_1588 [nagE] is linked to N-Acetyl-D-glucosamine 6-phosphate (relation type not given)
* The complex of SA40_0199 [malX] + SA40_1297 [crr] is linked to Maltose 6'-phosphate/D-Glucose 6-phosphate (relation type not given)
* scrA/SA40_0157 [scrA] is linked to Sucrose 6-phosphate (relation type not given)
* SA40_1297 [crr] is linked to Arbutin 6-phosphate/Salicin 6-phosphate/6-Phospho-beta-D-glucosyl-(1,4)-D-glucose (relation type not given)
* SA40_1297 [crr] is linked to N-Acetylmuramic acid 6-phosphate (relation type not given)
* The complex of SA40_0412 [treB] + SA40_1297 [crr] is linked to alpha,alpha'-Trehalose 6-phosphate (relation type not given)
* The complex of SA40_0204 [gatB] + SA40_0205 [gatC] + SA40_0203 [gatA] is linked to Galactitol 1-phosphate (relation type not given)
* SA40_2397 [manP] -> D-Mannose 6-phosphate (phosphorylation)
* SA40_1914 [cmtB]/SA40_1912 [mtlA] is linked to D-Mannitol 1-phosphate (relation type not given)
* The complex of lacE + lacF is linked to Lactose 6'-phosphate (relation type not given)
* The complex of SA40_0286 [ulaA] + SA40_0288 [ulaC] + SA40_0287 [ulaB] is linked to L-Ascorbate 6-phosphate (relation type not given)
* ptsH -> fruA (phosphorylation)
* D-Glucose is linked to SA40_1297 [crr] (relation type not given)
* SA40_0639 [fruK] is linked to beta-D-Fructose 1,6-bisphosphate (relation type not given)
* N-Acetyl-D-glucosamine is linked to SA40_1588 [nagE] (relation type not given)
* Maltose/D-Glucose is linked to the complex of SA40_0199 [malX] + SA40_1297 [crr] (relation type not given)
* D-Glucose/D-Glucoside is linked to ptsG (relation type not given)
* Sucrose is linked to scrA/SA40_0157 [scrA] (relation type not given)
* Arbutin/Salicin/Cellobiose is linked to SA40_1297 [crr] (relation type not given)
* alpha,alpha-Trehalose is linked to the complex of SA40_0412 [treB] + SA40_1297 [crr] (relation type not given)
* N-Acetylmuramate is linked to SA40_1297 [crr] (relation type not given)
* Galactitol is linked to the complex of SA40_0204 [gatB] + SA40_0205 [gatC] + SA40_0203 [gatA] (relation type not given)
* Lactose is linked to the complex of lacE + lacF (relation type not given)
* Mannitol is linked to SA40_1914 [cmtB]/SA40_1912 [mtlA] (relation type not given)
* D-Mannose -> SA40_2397 [manP] (phosphorylation)
* Ascorbate is linked to the complex of SA40_0286 [ulaA] + SA40_0288 [ulaC] + SA40_0287 [ulaB] (relation type not given)

## Genes
* ptsI (SA40_0954): phosphoenolpyruvate-protein phosphotransferase [K08483; EC 2.7.3.9]
* ptsH (SA40_0953): histidine-containing phosphocarrier protein (HPr) [K02784]
* ptsG (SA40_0154): PTS system, glucose-specific IIBC component domain protein [K20118; EC 2.7.1.199]
* ptsG (SA40_2290): phosphotransferase system, glucose-specific IIABC component [K20118; EC 2.7.1.199]
* SA40_1297: PTS system, glucose-specific IIA component [K02777; EC 2.7.1.-]
* SA40_1588: PTS system IIBC component [K02804; EC 2.7.1.193]
* SA40_0199: putative PTS transport system, IIBC component [K02791; EC 2.7.1.199, 2.7.1.208]
* SA40_0157: sucrose-specific PTS transporter protein [K02810; EC 2.7.1.211]
* scrA (SA40_2127): PTS system, sucrose-specific IIBC component [K02810; EC 2.7.1.211]
* SA40_2069: PTS system, arbutin-like IIBC component [K02750; EC 2.7.1.208, 2.7.1.-]
* SA40_0412: sugar-specific PTS transport system, IIBC component [K02819; EC 2.7.1.201]
* SA40_2397: putative PTS transport system, IIABC component [K25814; EC 2.7.1.191]
* SA40_1914: PTS system, mannitol-specific IIA component [K02798; EC 2.7.1.197]
* SA40_1912: PTS system, mannitol specific IIBC component [K02800; EC 2.7.1.197]
* lacF (SA40_1946): PTS system, lactose-specific IIA component [K02786; EC 2.7.1.207]
* lacE (SA40_1945): PTS system, lactose-specific IIBC component [K02788; EC 2.7.1.207]
* SA40_0203: putative PTS transport system, IIA component [K02773; EC 2.7.1.200]
* SA40_0204: putative PTS transport system, IIB component [K02774; EC 2.7.1.200]
* SA40_0205: putative PTS transport system, IIC component [K02775]
* SA40_0288: putative PTS transport system IIA component [K02821; EC 2.7.1.194]
* SA40_0287: putative PTS transport system protein [K02822; EC 2.7.1.194]
* SA40_0286: putative membrane protein [K03475]
* fruA (SA40_0640): PTS transport system, fructose-specific IIABC component [K02770; EC 2.7.1.202]
* SA40_0639: putative phosphofructokinase [K00882; EC 2.7.1.56]
